Organism: Escherichia coli O111:H- str. 11128
Category: Metabolite Pathway / Metabolic
Propagated by homology from SMP0000845

Summary:
D-allose can be used as source of carbon for E.coli. D-allose is imported into E.coli by D-allose ABC transporter without phosphorylation. Allose-6-phosphate isomerase and allulose-6-phosphate 3-epimerase catalyze the remaining reactions resulting in D-allulose 6 phosphate and Beta-D-fructofuranose 6-phosphate respectively. Once Beta D fructofuranose 6-phosphate is synthesized, it can be used in the glycolysis and pyruvatedehydrogenase pathway.

References:
PMID 8265357, PMID 9278503, PMID 16738553, PMID 8576032, PMID 7610040

Pathway: D-Allulose Degradation (SMP0354525)